Mergem of draft translated to metanetx (mergem v1.1.0) (natJimenez/eukaryo_methods): UTP and CTP dephosphorylation II
Organism: an organism or community that the file does not name
3 reactions and 12 genes.
The model file names no subsystems; reactions are grouped by the subsystem or pathway that their identifiers have in BiGG, VMH, KEGG or MetaCyc, so a group may be only a fragment of its pathway.

reaction | equation | compartment | EC | gene rule | PMID
MNXR190850~: CTP synthetase | ATP + UTP + L-glutamine + H2O → CTP + L-glutamate + 2 H+ + ADP + phosphate | cytosol | - | gp_EGW__ZERO____TWO____ONE____THREE____ZERO______FOUR____SIX______ONE__ or gp_EGV__NINE____SEVEN____ZERO____SIX____SEVEN______FOUR____SIX______ONE__ or gp_EGV__NINE____SEVEN____ONE____ZERO____FOUR______FOUR____SIX______ONE__ | -
MNXR117407: ribonucleoside triphosphate phosphatase | 2 H2O + CTP → 2 H+ + 2 phosphate + CMP | cytosol | - | gp_EGW__ZERO____SEVEN____TWO____EIGHT____TWO______FOUR____SIX______ONE__ or gp_EGW__ONE____FOUR____SIX____ONE____FOUR______FOUR____SIX______ONE__ or gp_EGW__ZERO____SEVEN____TWO____EIGHT____ONE______FOUR____SIX______ONE__ or gp_EGV__NINE____ONE____NINE____SEVEN____FIVE______FOUR____SIX______ONE__ or gp_EGV__NINE____NINE____TWO____FIVE____FIVE______FOUR____SIX______ONE__ or gp_EGV__NINE____NINE____TWO____FIVE____FOUR______FOUR____SIX______ONE__ or gp_EGV__NINE____SEVEN____EIGHT____SEVEN____SEVEN______FOUR____SIX______ONE__ or gp_EGW__ONE____ONE____SIX____ONE____EIGHT______FOUR____SIX______ONE__ or gp_EGW__ZERO____SIX____EIGHT____SEVEN____FOUR______FOUR____SIX______ONE__ | -
MNXR189002: UTP phosphohydrolase | 2 H2O + UTP → 2 H+ + 2 phosphate + UMP | cytosol | - | gp_EGW__ZERO____SEVEN____TWO____EIGHT____TWO______FOUR____SIX______ONE__ or gp_EGW__ONE____FOUR____SIX____ONE____FOUR______FOUR____SIX______ONE__ or gp_EGW__ZERO____SEVEN____TWO____EIGHT____ONE______FOUR____SIX______ONE__ or gp_EGV__NINE____NINE____TWO____FIVE____FIVE______FOUR____SIX______ONE__ or gp_EGV__NINE____SEVEN____EIGHT____SEVEN____SEVEN______FOUR____SIX______ONE__ or gp_EGV__NINE____ONE____NINE____SEVEN____FIVE______FOUR____SIX______ONE__ or gp_EGV__NINE____NINE____TWO____FIVE____FOUR______FOUR____SIX______ONE__ or gp_EGW__ONE____ONE____SIX____ONE____EIGHT______FOUR____SIX______ONE__ or gp_EGW__ZERO____SIX____EIGHT____SEVEN____FOUR______FOUR____SIX______ONE__ | -